Pathway: Fatty acid biosynthesis - Helicobacter pylori UM037
KEGG pathway hpyi00061
Organism: Helicobacter pylori UM037 (Prokaryotes > Bacteria > Campylobacterota > Helicobacter)
Projected from a reference pathway through KEGG orthologs, so not all of it need apply to this organism.
Class: Metabolism > Lipid metabolism

[Fatty acid biosynthesis, elongation (module M00083, complete in this genome)]
(1) Acetyl-[acyl-carrier protein] + Malonyl-[acyl-carrier protein] => Acetoacetyl-[acp]. Acetyl-[acyl-carrier protein] + Malonyl-[acyl-carrier protein] <=> Acetoacetyl-[acp] + CO2 + Acyl-carrier protein (R04355, EC 2.3.1.179). Catalysed by 3-oxoacyl-[acyl-carrier-protein] synthase II: K750_05070.
(2) Acetoacetyl-[acp] <=> (3R)-3-Hydroxybutanoyl-[acyl-carrier protein]. (3R)-3-Hydroxybutanoyl-[acyl-carrier protein] + NADP+ <=> Acetoacetyl-[acp] + NADPH + H+ (R04533, EC 1.1.1.100). Catalysed by 3-oxoacyl-[acyl-carrier protein] reductase: K750_05085.
(3) (3R)-3-Hydroxybutanoyl-[acyl-carrier protein] <=> But-2-enoyl-[acyl-carrier protein]. (3R)-3-Hydroxybutanoyl-[acyl-carrier protein] <=> But-2-enoyl-[acyl-carrier protein] + H2O (R04428, EC 4.2.1.59). Catalysed by 3-hydroxyacyl-[acyl-carrier-protein] dehydratase: K750_01535.
(4) But-2-enoyl-[acyl-carrier protein] <=> Butyryl-[acp]. Butyryl-[acp] + NAD+ <=> But-2-enoyl-[acyl-carrier protein] + NADH + H+ (R04429, EC 1.3.1.9). Catalysed by enoyl-[acyl-carrier protein] reductase I: K750_07580. Alternatively: Butyryl-[acp] + NADP+ <=> But-2-enoyl-[acyl-carrier protein] + NADPH + H+ (R04430, EC 1.3.1.10). Catalysed by enoyl-[acyl-carrier protein] reductase I: K750_07580.
(5) Butyryl-[acp] + Malonyl-[acyl-carrier protein] => 3-Oxohexanoyl-[acp]. Butyryl-[acp] + Malonyl-[acyl-carrier protein] <=> 3-Oxohexanoyl-[acp] + CO2 + Acyl-carrier protein (R04952, EC 2.3.1.179). Catalysed by 3-oxoacyl-[acyl-carrier-protein] synthase II: K750_05070.
(6) 3-Oxohexanoyl-[acp] <=> (3R)-3-Hydroxyhexanoyl-[acyl-carrier protein]. (3R)-3-Hydroxyhexanoyl-[acyl-carrier protein] + NADP+ <=> 3-Oxohexanoyl-[acp] + NADPH + H+ (R04953, EC 1.1.1.100). Catalysed by 3-oxoacyl-[acyl-carrier protein] reductase: K750_05085.
(7) (3R)-3-Hydroxyhexanoyl-[acyl-carrier protein] <=> trans-Hex-2-enoyl-[acp]. (3R)-3-Hydroxyhexanoyl-[acyl-carrier protein] <=> trans-Hex-2-enoyl-[acp] + H2O (R04954, EC 4.2.1.59). Catalysed by 3-hydroxyacyl-[acyl-carrier-protein] dehydratase: K750_01535.
(8) trans-Hex-2-enoyl-[acp] <=> Hexanoyl-[acp]. Hexanoyl-[acp] + NAD+ <=> trans-Hex-2-enoyl-[acp] + NADH + H+ (R04955, EC 1.3.1.9). Catalysed by enoyl-[acyl-carrier protein] reductase I: K750_07580. Alternatively: Hexanoyl-[acp] + NADP+ <=> trans-Hex-2-enoyl-[acp] + NADPH + H+ (R04956, EC 1.3.1.10). Catalysed by enoyl-[acyl-carrier protein] reductase I: K750_07580.
(9) Hexanoyl-[acp] + Malonyl-[acyl-carrier protein] => 3-Oxooctanoyl-[acp]. Hexanoyl-[acp] + Malonyl-[acyl-carrier protein] <=> 3-Oxooctanoyl-[acp] + CO2 + Acyl-carrier protein (R04957, EC 2.3.1.179). Catalysed by 3-oxoacyl-[acyl-carrier-protein] synthase II: K750_05070.
(10) 3-Oxooctanoyl-[acp] <=> (3R)-3-Hydroxyoctanoyl-[acyl-carrier protein]. (3R)-3-Hydroxyoctanoyl-[acyl-carrier protein] + NADP+ <=> 3-Oxooctanoyl-[acp] + NADPH + H+ (R04536, EC 1.1.1.100). Catalysed by 3-oxoacyl-[acyl-carrier protein] reductase: K750_05085.
(11) (3R)-3-Hydroxyoctanoyl-[acyl-carrier protein] <=> trans-Oct-2-enoyl-[acp]. (3R)-3-Hydroxyoctanoyl-[acyl-carrier protein] <=> trans-Oct-2-enoyl-[acp] + H2O (R04537, EC 4.2.1.59). Catalysed by 3-hydroxyacyl-[acyl-carrier-protein] dehydratase: K750_01535.
(12) trans-Oct-2-enoyl-[acp] <=> Octanoyl-[acp]. Octanoyl-[acp] + NAD+ <=> trans-Oct-2-enoyl-[acp] + NADH + H+ (R04958, EC 1.3.1.9). Catalysed by enoyl-[acyl-carrier protein] reductase I: K750_07580. Alternatively: Octanoyl-[acp] + NADP+ <=> trans-Oct-2-enoyl-[acp] + NADPH + H+ (R04959, EC 1.3.1.10). Catalysed by enoyl-[acyl-carrier protein] reductase I: K750_07580.
(13) Octanoyl-[acp] + Malonyl-[acyl-carrier protein] => 3-Oxodecanoyl-[acp]. Octanoyl-[acp] + Malonyl-[acyl-carrier protein] <=> 3-Oxodecanoyl-[acp] + CO2 + Acyl-carrier protein (R04960, EC 2.3.1.179). Catalysed by 3-oxoacyl-[acyl-carrier-protein] synthase II: K750_05070.
(14) 3-Oxodecanoyl-[acp] <=> (3R)-3-Hydroxydecanoyl-[acyl-carrier protein]. (3R)-3-Hydroxydecanoyl-[acyl-carrier protein] + NADP+ <=> 3-Oxodecanoyl-[acp] + NADPH (R04534, EC 1.1.1.100). Catalysed by 3-oxoacyl-[acyl-carrier protein] reductase: K750_05085.
(15) (3R)-3-Hydroxydecanoyl-[acyl-carrier protein] <=> trans-Dec-2-enoyl-[acp]. (3R)-3-Hydroxydecanoyl-[acyl-carrier protein] <=> trans-Dec-2-enoyl-[acp] + H2O (R04535, EC 4.2.1.59). Catalysed by 3-hydroxyacyl-[acyl-carrier-protein] dehydratase: K750_01535.
(16) trans-Dec-2-enoyl-[acp] <=> Decanoyl-[acp]. Decanoyl-[acp] + NAD+ <=> trans-Dec-2-enoyl-[acp] + NADH + H+ (R04961, EC 1.3.1.9). Catalysed by enoyl-[acyl-carrier protein] reductase I: K750_07580. Alternatively: Decanoyl-[acp] + NADP+ <=> trans-Dec-2-enoyl-[acp] + NADPH + H+ (R04962, EC 1.3.1.10). Catalysed by enoyl-[acyl-carrier protein] reductase I: K750_07580.
(17) Decanoyl-[acp] + Malonyl-[acyl-carrier protein] => 3-Oxododecanoyl-[acp]. Decanoyl-[acp] + Malonyl-[acyl-carrier protein] <=> 3-Oxododecanoyl-[acp] + CO2 + Acyl-carrier protein (R04963, EC 2.3.1.179). Catalysed by 3-oxoacyl-[acyl-carrier-protein] synthase II: K750_05070.
(18) 3-Oxododecanoyl-[acp] <=> (3R)-3-Hydroxydodecanoyl-[acyl-carrier protein]. (3R)-3-Hydroxydodecanoyl-[acyl-carrier protein] + NADP+ <=> 3-Oxododecanoyl-[acp] + NADPH + H+ (R04964, EC 1.1.1.100). Catalysed by 3-oxoacyl-[acyl-carrier protein] reductase: K750_05085.
(19) (3R)-3-Hydroxydodecanoyl-[acyl-carrier protein] <=> trans-Dodec-2-enoyl-[acp]. (3R)-3-Hydroxydodecanoyl-[acyl-carrier protein] <=> trans-Dodec-2-enoyl-[acp] + H2O (R04965, EC 4.2.1.59). Catalysed by 3-hydroxyacyl-[acyl-carrier-protein] dehydratase: K750_01535.
(20) trans-Dodec-2-enoyl-[acp] <=> Dodecanoyl-[acyl-carrier protein]. Dodecanoyl-[acyl-carrier protein] + NAD+ <=> trans-Dodec-2-enoyl-[acp] + NADH + H+ (R04724, EC 1.3.1.9). Catalysed by enoyl-[acyl-carrier protein] reductase I: K750_07580. Alternatively: Dodecanoyl-[acyl-carrier protein] + NADP+ <=> trans-Dodec-2-enoyl-[acp] + NADPH + H+ (R04725, EC 1.3.1.10). Catalysed by enoyl-[acyl-carrier protein] reductase I: K750_07580.
(21) Dodecanoyl-[acyl-carrier protein] + Malonyl-[acyl-carrier protein] => 3-Oxotetradecanoyl-[acp]. Dodecanoyl-[acyl-carrier protein] + Malonyl-[acyl-carrier protein] <=> 3-Oxotetradecanoyl-[acp] + CO2 + Acyl-carrier protein (R04726, EC 2.3.1.179). Catalysed by 3-oxoacyl-[acyl-carrier-protein] synthase II: K750_05070.
(22) 3-Oxotetradecanoyl-[acp] <=> (3R)-3-Hydroxytetradecanoyl-[acyl-carrier protein]. (3R)-3-Hydroxytetradecanoyl-[acyl-carrier protein] + NADP+ <=> 3-Oxotetradecanoyl-[acp] + NADPH + H+ (R04566, EC 1.1.1.100). Catalysed by 3-oxoacyl-[acyl-carrier protein] reductase: K750_05085.
(23) (3R)-3-Hydroxytetradecanoyl-[acyl-carrier protein] <=> trans-Tetradec-2-enoyl-[acp]. (3R)-3-Hydroxytetradecanoyl-[acyl-carrier protein] <=> trans-Tetradec-2-enoyl-[acp] + H2O (R04568, EC 4.2.1.59). Catalysed by 3-hydroxyacyl-[acyl-carrier-protein] dehydratase: K750_01535.
(24) trans-Tetradec-2-enoyl-[acp] <=> Tetradecanoyl-[acp]. Tetradecanoyl-[acp] + NAD+ <=> trans-Tetradec-2-enoyl-[acp] + NADH + H+ (R04966, EC 1.3.1.9). Catalysed by enoyl-[acyl-carrier protein] reductase I: K750_07580. Alternatively: Tetradecanoyl-[acp] + NADP+ <=> trans-Tetradec-2-enoyl-[acp] + NADPH + H+ (R04967, EC 1.3.1.10). Catalysed by enoyl-[acyl-carrier protein] reductase I: K750_07580.
(25) Tetradecanoyl-[acp] + Malonyl-[acyl-carrier protein] => 3-Oxohexadecanoyl-[acp]. Tetradecanoyl-[acp] + Malonyl-[acyl-carrier protein] <=> 3-Oxohexadecanoyl-[acp] + CO2 + Acyl-carrier protein (R04968, EC 2.3.1.179). Catalysed by 3-oxoacyl-[acyl-carrier-protein] synthase II: K750_05070.
(26) 3-Oxohexadecanoyl-[acp] <=> (3R)-3-Hydroxypalmitoyl-[acyl-carrier protein]. (3R)-3-Hydroxypalmitoyl-[acyl-carrier protein] + NADP+ <=> 3-Oxohexadecanoyl-[acp] + NADPH + H+ (R04543, EC 1.1.1.100). Catalysed by 3-oxoacyl-[acyl-carrier protein] reductase: K750_05085.
(27) (3R)-3-Hydroxypalmitoyl-[acyl-carrier protein] <=> trans-Hexadec-2-enoyl-[acp]. (3R)-3-Hydroxypalmitoyl-[acyl-carrier protein] <=> trans-Hexadec-2-enoyl-[acp] + H2O (R04544, EC 4.2.1.59). Catalysed by 3-hydroxyacyl-[acyl-carrier-protein] dehydratase: K750_01535.
(28) trans-Hexadec-2-enoyl-[acp] <=> Hexadecanoyl-[acp]. Hexadecanoyl-[acp] + NAD+ <=> trans-Hexadec-2-enoyl-[acp] + NADH + H+ (R04969, EC 1.3.1.9). Catalysed by enoyl-[acyl-carrier protein] reductase I: K750_07580. Alternatively: Hexadecanoyl-[acp] + NADP+ <=> trans-Hexadec-2-enoyl-[acp] + NADPH + H+ (R04970, EC 1.3.1.10). Catalysed by enoyl-[acyl-carrier protein] reductase I: K750_07580.

[Fatty acid biosynthesis, initiation (module M00082, complete in this genome)]
(1) Acetyl-CoA <=> Malonyl-CoA. ATP + Acetyl-CoA + HCO3- <=> ADP + Orthophosphate + Malonyl-CoA (R00742, EC 6.4.1.2). Catalysed by acetyl-CoA carboxylase, biotin carboxylase subunit: K750_07000; acetyl-CoA carboxylase carboxyl transferase subunit alpha: K750_05065; acetyl-CoA carboxylase carboxyl transferase subunit beta: K750_06550; acetyl-CoA carboxylase biotin carboxyl carrier protein: K750_06995.
(2) Malonyl-CoA => Malonyl-[acyl-carrier protein]. Malonyl-CoA + Acyl-carrier protein <=> CoA + Malonyl-[acyl-carrier protein] (R01626, EC 2.3.1.39). Catalysed by [acyl-carrier-protein] S-malonyltransferase: K750_09395.
(3) From the substrate of step 1: Acetyl-CoA => Acetyl-[acyl-carrier protein]. Reaction R01624. No gene is listed for this step.
(4) Acetyl-[acyl-carrier protein] + Malonyl-[acyl-carrier protein] => Acetoacetyl-[acp]. Reaction R04355 (K750_05070), as in step 1 of module M00083.
  Alternative to steps 3-4: Acetyl-CoA + Malonyl-[acyl-carrier protein] => Acetoacetyl-[acp]. Acetyl-CoA + Malonyl-[acyl-carrier protein] <=> Acetoacetyl-[acp] + CoA + CO2 (R10707, EC 2.3.1.180). Catalysed by 3-oxoacyl-[acyl-carrier-protein] synthase III: K750_07545.

[Further reactions]
  Acyl-[acyl-carrier protein] + Malonyl-[acyl-carrier protein] => 3-Oxoacyl-[acyl-carrier protein]. Acyl-[acyl-carrier protein] + Malonyl-[acyl-carrier protein] <=> 3-Oxoacyl-[acyl-carrier protein] + CO2 + Acyl-carrier protein (R02768, EC 2.3.1.179). Catalysed by 3-oxoacyl-[acyl-carrier-protein] synthase II: K750_05070.
  3-Oxoacyl-[acyl-carrier protein] <=> (3R)-3-Hydroxyacyl-[acyl-carrier protein]. (3R)-3-Hydroxyacyl-[acyl-carrier protein] + NADP+ <=> 3-Oxoacyl-[acyl-carrier protein] + NADPH + H+ (R02767, EC 1.1.1.100). Catalysed by 3-oxoacyl-[acyl-carrier protein] reductase: K750_05085.
  (3R)-3-Hydroxyacyl-[acyl-carrier protein] <=> trans-2,3-Dehydroacyl-[acyl-carrier protein]. (3R)-3-Hydroxyacyl-[acyl-carrier protein] <=> trans-2,3-Dehydroacyl-[acyl-carrier protein] + H2O (R10208, EC 4.2.1.59). Catalysed by 3-hydroxyacyl-[acyl-carrier-protein] dehydratase: K750_01535.
  trans-2,3-Dehydroacyl-[acyl-carrier protein] <=> Acyl-[acyl-carrier protein]. Acyl-[acyl-carrier protein] + NAD+ <=> trans-2,3-Dehydroacyl-[acyl-carrier protein] + NADH + H+ (R01403, EC 1.3.1.9). Catalysed by enoyl-[acyl-carrier protein] reductase I: K750_07580.
  trans-2,3-Dehydroacyl-[acyl-carrier protein] <=> Acyl-[acyl-carrier protein]. Acyl-[acyl-carrier protein] + NADP+ <=> trans-2,3-Dehydroacyl-[acyl-carrier protein] + NADPH + H+ (R01404, EC 1.3.1.10). Catalysed by enoyl-[acyl-carrier protein] reductase I: K750_07580.
  Hexadecanoyl-[acp] + Malonyl-[acyl-carrier protein] => 3-Oxostearoyl-[acp]. Hexadecanoyl-[acp] + Malonyl-[acyl-carrier protein] <=> 3-Oxostearoyl-[acp] + Acyl-carrier protein + CO2 (R07762, EC 2.3.1.179). Catalysed by 3-oxoacyl-[acyl-carrier-protein] synthase II: K750_05070.
  3-Oxostearoyl-[acp] <=> (3R)-3-Hydroxyoctadecanoyl-[acyl-carrier protein]. 3-Oxostearoyl-[acp] + NADPH + H+ <=> (3R)-3-Hydroxyoctadecanoyl-[acyl-carrier protein] + NADP+ (R07763, EC 1.1.1.100). Catalysed by 3-oxoacyl-[acyl-carrier protein] reductase: K750_05085.
  (3R)-3-Hydroxyoctadecanoyl-[acyl-carrier protein] <=> (2E)-Octadecenoyl-[acp]. (3R)-3-Hydroxyoctadecanoyl-[acyl-carrier protein] <=> (2E)-Octadecenoyl-[acp] + H2O (R07764, EC 2.3.1.-, 4.2.1.-). Catalysed by 3-hydroxyacyl-[acyl-carrier-protein] dehydratase: K750_01535.
  (2E)-Octadecenoyl-[acp] <=> Octadecanoyl-[acyl-carrier protein]. (2E)-Octadecenoyl-[acp] + NADH + H+ <=> Octadecanoyl-[acyl-carrier protein] + NAD+ (R07765, EC 1.3.1.9). Catalysed by enoyl-[acyl-carrier protein] reductase I: K750_07580.

[Other genes on the map]
  K750_05080: acyl carrier protein [K02078]

[Modules complete in this genome]
  Fatty acid biosynthesis, initiation (M00082)
  Fatty acid biosynthesis, elongation (M00083)
